formaldehyde assimilation II (assimilatory RuMP Cycle) in Flagellimonas algicola
Subsystem of Allomuricauda_algicola (AuReMe/HoloInteract), a genome-scale metabolic model of Flagellimonas algicola. It holds 6 reactions and 8 genes.

1. ribulose-phosphate 3-epimerase
   D-ribulose 5-phosphate <=> D-xylulose 5-phosphate  (cytosol)
   Genes: FGG15_RS16790

2. transketolase
   D-sedoheptulose 7-phosphate + D-glyceraldehyde 3-phosphate <=> D-ribose 5-phosphate + D-xylulose 5-phosphate  (cytosol)
   Genes: FGG15_RS18510

3. transketolase
   D-erythrose 4-phosphate + D-xylulose 5-phosphate <=> β-D-fructofuranose 6-phosphate + D-glyceraldehyde 3-phosphate  (cytosol)
   Genes: FGG15_RS18510

4. 6-phosphofructokinase
   ATP + β-D-fructofuranose 6-phosphate => H+ + ADP + β-D-fructofuranose 1,6-bisphosphate  (cytosol)
   Genes: (FGG15_RS09480) or (FGG15_RS01120)

5. class II fructose-bisphosphate aldolase
   β-D-fructofuranose 1,6-bisphosphate <=> D-glyceraldehyde 3-phosphate + glycerone phosphate  (cytosol)
   Genes: (FGG15_RS16745) or (FGG15_RS18045) or (FGG15_RS07450)

6. transaldolase
   D-sedoheptulose 7-phosphate + D-glyceraldehyde 3-phosphate <=> β-D-fructofuranose 6-phosphate + D-erythrose 4-phosphate  (cytosol)
   Genes: FGG15_RS04300